# Cardiolipin Biosynthesis CL(16:1(9Z)/18:0/20:4(5Z,8Z,11Z,14Z)/18:0) (SMP0077822, PW078838)

Organism: Bos taurus
Category: Metabolic

## Description
Cardiolipin (CL) is an important component of the inner mitochondrial membrane where it constitutes about 20% of the total lipid composition. It is essential for the optimal function of numerous enzymes that are involved in mitochondrial energy metabolism. (Wikipedia) Cardiolipin biosynthesis occurs mainly in the mitochondria, but there also exists an alternative synthesis route for CDP-diacylglycerol that takes place in the endoplasmic reticulum. This second route may supplement this pathway. All membrane-localized enzymes are coloured dark green in the image. First, dihydroxyacetone phosphate (or glycerone phosphate) from glycolysis is used by the cytosolic enzyme glycerol-3-phosphate dehydrogenase [NAD(+)] to synthesize sn-glycerol 3-phosphate. Second, the mitochondrial outer membrane enzyme glycerol-3-phosphate acyltransferase esterifies an acyl-group to the sn-1 position of sn-glycerol 3-phosphate to form 1-acyl-sn-glycerol 3-phosphate (lysophosphatidic acid or LPA). Third, the enzyme 1-acyl-sn-glycerol-3-phosphate acyltransferase converts LPA into phosphatidic acid (PA or 1,2-diacyl-sn-glycerol 3-phosphate) by esterifying an acyl-group to the sn-2 position of the glycerol backbone. PA is then transferred to the inner mitochondrial membrane to continue cardiolipin synthesis. Fourth, magnesium-dependent phosphatidate cytidylyltransferase catalyzes the conversion of PA into CDP-diacylglycerol. Fifth, CDP-diacylglycerol--glycerol-3-phosphate 3-phosphatidyltransferase synthesizes phosphatidylglycerophosphate (PGP). Sixth, phosphatidylglycerophosphatase and protein-tyrosine phosphatase dephosphorylates PGP to form phosphatidylglycerol (PG). Last, cardiolipin synthase catalyzes the synthesis of cardiolipin by transferring a phosphatidyl group from a second CDP-diacylglycerol to PG. It requires a divalent metal cation cofactor.

## Reactions
1. NADH + Dihydroxyacetone phosphate + Hydrogen Ion => NAD + Glycerol 3-phosphate; enzyme: Glycerol-3-phosphate dehydrogenase [NAD(+)], cytoplasmic (GPD1)
2. Palmitoleyl-CoA + Glycerol 3-phosphate => Coenzyme A + LPA(16:1(9Z)/0:0); enzyme: Dihydroxyacetone phosphate acyltransferase (GNPAT)
3. Stearoyl-CoA + LPA(16:1(9Z)/0:0) => Coenzyme A + PA(16:1(9Z)/18:0); enzyme: 1-acyl-sn-glycerol-3-phosphate acyltransferase delta (AGPAT4)
4. Transport: PA(16:1(9Z)/18:0) [Mitochondrial Outer Membrane] => PA(16:1(9Z)/18:0) [Mitochondrial Inner Membrane]
5. PA(16:1(9Z)/18:0) + Cytidine triphosphate => Pyrophosphate + CDP-DG(16:1(9Z)/18:0); enzyme: Phosphatidate cytidylyltransferase 2 (CDS2); EC 2.7.7.41
6. CDP-DG(16:1(9Z)/18:0) + Glycerol 3-phosphate => PGP(16:1(9Z)/18:0) + Cytidine monophosphate; enzyme: CDP-diacylglycerol--glycerol-3-phosphate 3-phosphatidyltransferase, mitochondrial (PGS1); EC 2.7.8.5
7. PGP(16:1(9Z)/18:0) + Water => PG(16:1(9Z)/18:0) + Phosphate; enzyme: Protein tyrosine phosphatase, mitochondrial 1 (PTPMT1)
8. CDP-DG(20:4(5Z,8Z,11Z,14Z)/18:0) + PG(16:1(9Z)/18:0) => CL(16:1(9Z)/18:0/20:4(5Z,8Z,11Z,14Z)/18:0) + Cytidine monophosphate; enzyme: CRLS1 protein (CRLS1)

## Linked pathways
Glycolysis via Dihydroxyacetone phosphate

## Proteins
Glycerol-3-phosphate dehydrogenase [NAD(+)], cytoplasmic (GPD1, Q5EA88); Phosphatidate cytidylyltransferase 2 (CDS2, A0JNC1); Dihydroxyacetone phosphate acyltransferase (GNPAT, A4IF87); CDP-diacylglycerol--glycerol-3-phosphate 3-phosphatidyltransferase, mitochondrial (PGS1, Q2KJ28); CRLS1 protein (CRLS1, A5PJS7); Protein tyrosine phosphatase, mitochondrial 1 (PTPMT1, Q2NKZ7); 1-acyl-sn-glycerol-3-phosphate acyltransferase delta (AGPAT4, Q5E9R2)

## Metabolites
CDP-DG(16:1(9Z)/18:0); CDP-DG(20:4(5Z,8Z,11Z,14Z)/18:0); CL(16:1(9Z)/18:0/20:4(5Z,8Z,11Z,14Z)/18:0); Coenzyme A; Cytidine monophosphate; Cytidine triphosphate; Dihydroxyacetone phosphate; Glycerol 3-phosphate; Hydrogen Ion; LPA(16:1(9Z)/0:0); NAD; NADH; PA(16:1(9Z)/18:0); PG(16:1(9Z)/18:0); PGP(16:1(9Z)/18:0); Palmitoleyl-CoA; Phosphate; Pyrophosphate; Stearoyl-CoA; Water